A KEGG organism pathway
Organism: Pandoraea pnomenusa (Prokaryotes > Bacteria > Betaproteobacteria > Pandoraea)
Projected from a reference pathway through KEGG orthologs, so not all of it need apply to this organism.

Reactions:
* 1D-myo-Inositol 3-phosphate => myo-Inositol. 1D-myo-Inositol 3-phosphate + H2O <=> myo-Inositol + Orthophosphate (R01187, EC 3.1.3.25). Catalysed by myo-inositol-1(or 4)-monophosphatase: X636_20020.
* Inositol 1-phosphate => myo-Inositol. Inositol 1-phosphate + H2O <=> myo-Inositol + Orthophosphate (R01185, EC 3.1.3.25). Catalysed by myo-inositol-1(or 4)-monophosphatase: X636_20020.
* 3-Oxopropanoate => Acetyl-CoA. 3-Oxopropanoate + CoA + NAD+ <=> Acetyl-CoA + CO2 + NADH + H+ (R00705, EC 1.2.1.18, 1.2.1.27). Catalysed by malonate-semialdehyde dehydrogenase (acetylating) / methylmalonate-semialdehyde dehydrogenase: X636_06450, X636_10375, X636_11985.
* 3-Oxopropanoate => Acetyl-CoA. 3-Oxopropanoate + CoA + NADP+ <=> Acetyl-CoA + CO2 + NADPH + H+ (R00706, EC 1.2.1.18). Catalysed by malonate-semialdehyde dehydrogenase (acetylating) / methylmalonate-semialdehyde dehydrogenase: X636_06450, X636_10375, X636_11985.
* Glycerone phosphate => D-Glyceraldehyde 3-phosphate. D-Glyceraldehyde 3-phosphate <=> Glycerone phosphate (R01015, EC 5.3.1.1). Catalysed by triosephosphate isomerase (TIM): X636_19640.
* myo-Inositol 4-phosphate => myo-Inositol. myo-Inositol 4-phosphate + H2O <=> myo-Inositol + Orthophosphate (R01186, EC 3.1.3.25). Catalysed by myo-inositol-1(or 4)-monophosphatase: X636_20020.
* Phytic acid => Inositol 1,2,3,5,6-pentakisphosphate. Phytic acid + H2O <=> Inositol 1,2,3,5,6-pentakisphosphate + Orthophosphate (R03372, EC 3.1.3.26). Catalysed by 4-phytase / acid phosphatase: X636_14000.

Name of this pathway: Inositol phosphate metabolism - Pandoraea pnomenusa
KEGG pathway prb00562
Class: Metabolism > Carbohydrate metabolism
